# De Novo Triacylglycerol Biosynthesis TG(24:1(15Z)/22:2(13Z,16Z)/20:4(8Z,11Z,14Z,17Z)) (SMP0024020, PW024895)

Organism: Homo sapiens
Category: Metabolic

## Description
A triglyceride (TG, triacylglycerol, TAG, or triacylglyceride) is an ester derived from glycerol and three fatty acids. Triglycerides are the main constituents of body fat in humans and other animals, as well as vegetable fat. They are also present in the blood to enable the bidirectional transference of adipose fat and blood glucose from the liver, and are a major component of human skin oils. (Wikipedia) De novo biosynthesis of triglycerides is also known as the phosphatidic acid pathway, and it is mainly associated with the liver and adipose tissue. All membrane-localized enzymes are coloured dark green in the image. First, dihydroxyacetone phosphate (or glycerone phosphate) from glycolysis is used by the cytosolic enzyme glycerol-3-phosphate dehydrogenase [NAD(+)] to synthesize sn-glycerol 3-phosphate. Second, the mitochondrial outer membrane enzyme glycerol-3-phosphate acyltransferase esterifies an acyl-group to the sn-1 position of sn-glycerol 3-phosphate to form 1-acyl-sn-glycerol 3-phosphate (lysophosphatidic acid or LPA). The next three steps are localized to the endoplasmic reticulum membrane. The enzyme 1-acyl-sn-glycerol-3-phosphate acyltransferase converts LPA into phosphatidic acid (1,2-diacyl-sn-glycerol 3-phosphate) by esterifying an acyl-group to the sn-2 position of the glycerol backbone. Next, magnesium-dependent phosphatidate phosphatase catalyzes the conversion of phosphatidic acid into diacylglycerol. Last, the enzyme diacylglycerol O-acyltransferase synthesizes triacylglycerol from diacylglycerol and a fatty acyl-CoA.

## Proteins
Glycerol-3-phosphate acyltransferase 1, mitochondrial (GPAM, Q9HCL2); Glycerol-3-phosphate dehydrogenase [NAD(+)], cytoplasmic (GPD1, P21695); 1-acyl-sn-glycerol-3-phosphate acyltransferase alpha (AGPAT1, Q99943); Diacylglycerol O-acyltransferase 1 (DGAT1, O75907); Phosphatidate phosphatase LPIN1 (LPIN1, Q14693)

## Metabolites
Coenzyme A; DG(24:1(15Z)/22:2(13Z,16Z)/0:0); Dihydroxyacetone phosphate; Docosadienoyl-CoA; Eicosatetraenoyl-CoA; Glycerol 3-phosphate; Hydrogen Ion; LPA(24:1(15Z)/0:0); NAD; NADH; Nervonoyl-CoA; PA(24:1(15Z)/22:2(13Z,16Z)); Phosphate; TG(24:1(15Z)/22:2(13Z,16Z)/20:4(8Z,11Z,14Z,17Z)); Water

## Steps
1. NADH + Dihydroxyacetone phosphate + Hydrogen Ion => NAD + Glycerol 3-phosphate; catalyst: Glycerol-3-phosphate dehydrogenase [NAD(+)], cytoplasmic (GPD1)
2. Nervonoyl-CoA + Glycerol 3-phosphate => Coenzyme A + LPA(24:1(15Z)/0:0); catalyst: Glycerol-3-phosphate acyltransferase 1, mitochondrial (GPAM)
3. Docosadienoyl-CoA + LPA(24:1(15Z)/0:0) => Coenzyme A + PA(24:1(15Z)/22:2(13Z,16Z)); catalyst: 1-acyl-sn-glycerol-3-phosphate acyltransferase alpha (AGPAT1)
4. Water + PA(24:1(15Z)/22:2(13Z,16Z)) => DG(24:1(15Z)/22:2(13Z,16Z)/0:0) + Phosphate; catalyst: Phosphatidate phosphatase LPIN1 (LPIN1)
5. DG(24:1(15Z)/22:2(13Z,16Z)/0:0) + Eicosatetraenoyl-CoA => Coenzyme A + TG(24:1(15Z)/22:2(13Z,16Z)/20:4(8Z,11Z,14Z,17Z)); catalyst: Diacylglycerol O-acyltransferase 1 (DGAT1)

## Linked pathways
Glycolysis via Dihydroxyacetone phosphate

## References
PMID 18238778, PMID 21873652, PMID 16214399, PMID 8944226, PMID 24549054, PMID 7772607, PMID 14702039, PMID 17974005